A KEGG organism pathway
Organism: Staphylococcus aureus subsp. aureus N315 (MRSA/VSSA) (Prokaryotes > Bacteria > Bacilli > Staphylococcus)
Genes are placed on KEGG's reference pathway by orthology. The organism may not use every step.

[Reaction sequence 1]
1) Acetyl-CoA <=> Acetyl phosphate. Acetyl-CoA + Orthophosphate <=> CoA + Acetyl phosphate (R00230, EC 2.3.1.8). Catalysed by phosphate acetyltransferase: pta (SA0545).
2) Acetyl phosphate <=> Acetate. ATP + Acetate <=> ADP + Acetyl phosphate (R00315, EC 2.7.2.1). Catalysed by acetate kinase: ackA (SA1533).

[Further reactions]
* L-Glutamate => 2-Oxoglutarate. L-Glutamate + NAD+ + H2O <=> 2-Oxoglutarate + Ammonia + NADH + H+ (R00243, EC 1.4.1.2). Catalysed by glutamate dehydrogenase: gudB (SA0819).
* Taurine => 5-L-Glutamyl-taurine. (5-L-Glutamyl)-peptide + Taurine <=> Peptide + 5-L-Glutamyl-taurine (R01687, EC 2.3.2.2). Catalysed by gamma-glutamyltranspeptidase / glutathione hydrolase: ORFID:SA0202 (SA0202).
* L-Alanine <=> Pyruvate. L-Alanine + NAD+ + H2O <=> Pyruvate + Ammonia + NADH + H+ (R00396, EC 1.4.1.1). Catalysed by alanine dehydrogenase: SA1272, ald (SA1531).

This pathway is Taurine and hypotaurine metabolism - Staphylococcus aureus subsp. aureus N315 (MRSA/VSSA).
KEGG pathway sau00430
Class: Metabolism > Metabolism of other amino acids

[Modules complete in this genome]
* Phosphate acetyltransferase-acetate kinase pathway, acetyl-CoA => acetate (M00579)
